158879.11 (emmamglass/PATHGENN): Chlorocyclohexane and chlorobenzene degradation
Organism: Staphylococcus aureus subsp. aureus N315
3 reactions and 7 genes.
The model file names no subsystems; reactions are grouped by the subsystem or pathway that their identifiers have in BiGG, VMH, KEGG or MetaCyc, so a group may be only a fragment of its pathway.
Gene identifiers with a prefix, such as lfu:HR49_09695, appear to be sequence matches in KEGG and can belong to other species.

- Chloroacetic acid + H2O <-> Cl- + Glycolate + H+ in the cytosol. Chloroacetic acid halidohydrolase (EC 3.8.1.2, 3.8.1.3), encoded by lfu:HR49_09695 or mpz:Marpi_2116 or pya:PYCH_18700.
- 2,6-Dichlorohydroquinone + H2O + O2 <-> 2-Chloromaleylacetate + 2 H+ + Cl- in the cytosol. 26DICHDIOX-RXN (EC 1.13.11.-), encoded by rdi:CMV14_03800.
- 4-Chlorocatechol + O2 -> 5-Chloro-2-hydroxymuconic semialdehyde + H+ in the cytosol. rxn03706 (EC 1.13.11.2), encoded by add:HUW48_09120 or sau:SA1037 or sau:SA2310.